One subsystem of Escherichia_coli_str__K-12_substr__MG1655_SEED_model (Waschina/gapseqEval), a genome-scale metabolic model of Escherichia coli: 9 reactions and 14 genes.
The model file names no subsystems; reactions are grouped by the subsystem or pathway that their identifiers have in BiGG, VMH, KEGG or MetaCyc, so a group may be only a fragment of its pathway.

- 2 H2O + ATP + 5-Oxoproline => ADP + Phosphate + L-Glutamate + H+ in the cytosol_0. 5 oxo L proline amidohydrolase ATP hydrolysing (EC 3.5.2.9), encoded by fig|511145.696.peg.813.
- ATP + L-Glutamate + L-Cysteine => ADP + Phosphate + H+ + gamma-Glutamylcysteine in the cytosol_0. L-Glutamate:L-cysteine gamma-ligase (ADP-forming) (EC 6.3.2.2), encoded by fig|511145.696.peg.1073.
- ATP + Glycine + gamma-Glutamylcysteine => ADP + Phosphate + GSH + H+ in the cytosol_0. gamma-L-Glutamyl-L-cysteine:glycine ligase (ADP-forming) (EC 6.3.2.3), encoded by fig|511145.696.peg.803.
- H2O + Glutathionylspermidine <=> GSH + Spermidine in the cytosol_0. gamma-L-Glutamyl-L-cysteinyl-glycine:spermidine amidase (EC 3.5.1.-, 3.5.1.78), encoded by fig|511145.696.peg.757.
- H2O2 + 2 GSH => 2 H2O + Oxidized glutathione in the cytosol_0. Glutathione:hydrogen-peroxide oxidoreductase (EC 1.11.1.9), encoded by fig|511145.696.peg.2110 or fig|511145.696.peg.2110.
- NADP + 2 GSH <=> NADPH + H+ + Oxidized glutathione in the cytosol_0. glutathione:NADP+ oxidoreductase (EC 1.6.4.2, 1.8.1.7), encoded by fig|511145.696.peg.227.
- H2O + GSH <=> L-Glutamate + Cys-Gly in the cytosol_0. glutathione gamma glutamylaminopeptidase (EC 2.3.2.2, 3.4.19.13), encoded by fig|511145.696.peg.285.
- H2O + Cys-Gly <=> Glycine + L-Cysteine in the cytosol_0. L cysteinylglycine dipeptidase (EC 3.4.11.1, 3.4.11.2, 3.4.11.23), encoded by fig|511145.696.peg.3751 or fig|511145.696.peg.4098 or fig|511145.696.peg.1384 or fig|511145.696.peg.2958 or (fig|511145.696.peg.3067 or fig|511145.696.peg.4009) or fig|511145.696.peg.1241 or (fig|511145.696.peg.4009 or fig|511145.696.peg.3067).
- ATP + GSH + Spermidine => ADP + Phosphate + H+ + Glutathionylspermidine in the cytosol_0. gamma-L-Glutamyl-L-cysteinyl-glycine:spermidine ligase (ADP-forming) (EC 6.3.1.8, 6.3.1.9), encoded by fig|511145.696.peg.757.

Subsystem: Glutathione metabolism